Butanoate metabolism in [Bacteroides] sp. CAG:709 (metagenomic species pangenome msp_0416)
Subsystem of Gut microbiome atlas model msp_0416, a genome-scale metabolic model of [Bacteroides] sp. CAG:709 (metagenomic species pangenome msp_0416). It holds 13 reactions.
The model file names no subsystems; reactions are grouped by the subsystem or pathway that their identifiers have in BiGG, VMH, KEGG or MetaCyc, so a group may be only a fragment of its pathway.

- NAD + CoA + Butanal -> NADH + H+ + Butyryl-CoA in the cytosol. butyraldehyde:NAD+ oxidoreductase (CoA-acetylating) (EC 1.2.1.10, 1.2.1.57), no gene assigned.
- Phosphate + H+ + Butyryl-CoA <-> CoA + Butanoylphosphate in the cytosol. Butanoyl-CoA:orthophosphate butanoyltransferase (EC 2.3.1.19), no gene assigned.
- ADP + Butanoylphosphate -> ATP + H+ + Butyrate in the cytosol. ATP:butyrate 1-phosphotransferase (EC 2.7.2.7), no gene assigned.
- NADH + H+ + 4-Oxobutanoate -> NAD + 4-Hydroxybutanoate in the cytosol. 4-Hydroxybutanoate:NAD+ oxidoreductase (EC 1.1.1.61), no gene assigned.
- Acetyl-CoA + 4-Hydroxybutanoate <-> Acetate + 4-Hydroxybutyryl-CoA in the cytosol. acetyl-CoA: 4-hydroxybutanoate CoA transferase (EC 2.8.3.-), no gene assigned.
- 4-Hydroxybutyryl-CoA <-> H2O + 3-Butenoyl-CoA in the cytosol. 4-hydroxybutyryl-CoA dehydratase (EC 4.2.1.120), no gene assigned.
- 3-Butenoyl-CoA <-> Crotonyl-CoA in the cytosol. Vinylacetyl-CoA delta3-delta2-isomerase (EC 5.3.3.3), no gene assigned.
- NADH + H+ + DTYL -> NAD + ACTN in the cytosol. Acetoin:NAD+ oxidoreductase (EC 1.1.1.5, 1.1.1.4), no gene assigned.
- NADH + H+ + ACTN -> NAD + (S,S)-2,3-Butanediol in the cytosol. (S,S)-Butane-2,3-diol:NAD+ oxidoreductase (EC 1.1.1.76), no gene assigned.
- NAD + BDOH <-> NADH + H+ + ACTN in the cytosol. (R,R)-Butane-2,3-diol:NAD+ oxidoreductase (EC 1.1.1.4), no gene assigned.
- NADH + H+ + Butanal -> NAD + n-Butanol in the cytosol. rxn02527 (EC 1.1.1.-), no gene assigned.
- NADPH + H+ + Butanal <-> NADP + n-Butanol in the cytosol. rxn02528 (EC 1.1.1.-), no gene assigned.
- H2O + NAD + 3-Butyn-1-al -> NADH + 2 H+ + 3-Butynoate in the cytosol. 3-Butyn-1-al:NAD+ oxidoreductase (EC 1.2.1.3), no gene assigned.